# Carbapenem biosynthesis - Cedecea neteri M006
KEGG pathway cem00332
Organism: Cedecea neteri M006 (Prokaryotes > Bacteria > Enterobacteria > Cedecea)
Derived from the reference map by orthology, which does not show that the pathway is active here.
Class: Metabolism > Biosynthesis of other secondary metabolites

Reactions
L-Glutamate => L-Glutamyl 5-phosphate. ATP + L-Glutamate <=> ADP + L-Glutamyl 5-phosphate (R00239, EC 2.7.2.11). Catalysed by glutamate 5-kinase: LH23_09630.
L-Glutamyl 5-phosphate => L-Glutamate 5-semialdehyde. L-Glutamate 5-semialdehyde + Orthophosphate + NADP+ <=> L-Glutamyl 5-phosphate + NADPH + H+ (R03313, EC 1.2.1.41). Catalysed by glutamate-5-semialdehyde dehydrogenase: LH23_09635.
